NAD and NADP cofactor biosynthesis global in Idiomarina loihiensis L2TR
Subsystem of Idiomarina loihiensis L2TR SEED model (ModelSEED/ProjectNotebooks), a genome-scale metabolic model of Idiomarina loihiensis L2TR. It holds 11 reactions and 10 genes.

1. ADPribose ribophosphohydrolase (rxn00775), EC 3.6.1.13
   H2O + ADPribose → AMP + ribose-5-phosphate  (cytosol)
   Genes: peg.1963

2. 3-Hydroxy-L-kynurenine hydrolase (rxn01930), EC 3.7.1.3
   H2O + 3-Hydroxy-L-kynurenine → L-Alanine + H+ + 3-Hydroxyanthranilate  (cytosol)
   Genes: peg.2166

3. L-aspartate oxidase (rxn00338), EC 1.4.3.16
   O2 + L-Aspartate → H2O2 + H+ + Iminoaspartate  (cytosol)
   Genes: peg.690

4. quinolinate synthase (rxn02988), EC 2.5.1.72
   Glycerone-phosphate + Iminoaspartate → 2 H2O + Phosphate + H+ + Quinolinate  (cytosol)
   Genes: peg.1116

5. Nicotinate-nucleotide:pyrophosphate phosphoribosyltransferase (rxn02402), EC 2.4.2.19
   2 H+ + PRPP + Quinolinate → CO2 + PPi + Nicotinate ribonucleotide  (cytosol)
   Genes: peg.538

6. Nicotinate D-ribonucleotide:pyrophosphate phosphoribosyltransferase (rxn01265), EC 2.4.2.11
   PPi + Nicotinate ribonucleotide ⇌ H+ + PRPP + Niacin  (cytosol)
   Genes: peg.174

7. ATP:nicotinamide-nucleotide adenylyltransferase (rxn02155), EC 2.7.7.1
   ATP + Nicotinate ribonucleotide ⇌ PPi + Deamido-NAD  (cytosol)
   Genes: peg.1036

8. Deamino-NAD+:ammonia ligase (AMP-forming) (rxn00138), EC 6.3.1.5
   ATP + NH3 + Deamido-NAD → NAD + PPi + AMP  (cytosol)
   Genes: peg.1278

9. Deamido-NAD+:L-glutamine amido-ligase (AMP-forming) (rxn00190), EC 6.3.5.1
   H2O + ATP + L-Glutamine + Deamido-NAD → NAD + PPi + AMP + L-Glutamate  (cytosol)
   Genes: peg.1278

10. ATP:NAD+ 2'-phosphotransferase (rxn00077), EC 2.7.1.23
   ATP + NAD ⇌ NADP + ADP  (cytosol)
   Genes: peg.359

11. Nicotinamide amidohydrolase (rxn00938), EC 3.5.1.19
   H2O + Nicotinamide → NH3 + Niacin  (cytosol)
   Genes: peg.175